AGORA2 Helicobacter pylori GAM245Ai: Fructose and mannose metabolism
Organism: Helicobacter pylori GAM245Ai
10 reactions and 12 genes.
Reactions are grouped by the subsystem they have in other AGORA2 strains.

reaction | equation | compartment | EC | gene rule | PMID
FBP26: Fructose-2, 6-Bisphosphate 2-Phosphatase | beta-D-fructofuranose 2,6-bisphosphate(4-) + H2O → D-Fructose 6-phosphate + phosphate | cytoplasm | 3.1.3.46 | WP_001946525.1 | -
MAN6PI: Mannose-6-Phosphate Isomerase | D-Mannose 6-phosphate ⇌ D-Fructose 6-phosphate | cytoplasm | 5.3.1.8 | HMPREF1408_RS06885 | -
MAN1PT2: Mannose-1-Phosphate Guanylyltransferase (GDP) | GDP + H+ + D-Mannose 1-phosphate → GDP-alpha-D-mannose(2-) + phosphate | cytoplasm | 2.7.7.22 | HMPREF1408_RS06885 or HMPREF1408_RS06885 | -
GMAND: GDP-D-Mannose Dehydratase | GDP-alpha-D-mannose(2-) → GDP-4-dehydro-6-deoxy-alpha-D-mannose(2-) + H2O | cytoplasm | 4.2.1.47 | HMPREF1408_RS06890 or WP_001946076.1 | -
GFUCS: GDP-L-Fucose Synthase | GDP-4-dehydro-6-deoxy-alpha-D-mannose(2-) + H+ + NADPH → GDP-L-fucose(2-) + NADP+ | cytoplasm | 1.1.1.271 | HMPREF1408_RS06895 | -
PMANM: Phosphomannomutase | D-Mannose 1-phosphate ⇌ D-Mannose 6-phosphate | cytoplasm | 5.4.2.8 | HMPREF1408_RS04915 | -
SCALDOR: salicylaldehyde:NAD+ oxidoreductase | H2O + NAD+ + Salicylaldehyde ⇌ 2 H+ + NADH + Salicylic acid, o-Hydroxybenzoic acid | cytoplasm | - | HMPREF1408_RS05815 or WP_001945903.1 | -
XYLI2: xylose isomerase | D-glucose ⇌ D-Fructose | cytoplasm | 5.3.1.5 | WP_000957663.1 or HMPREF1408_RS08815 | -
KHK: Ketohexokinase | ATP + D-Fructose → ADP + D-Fructose 1-phosphate + H+ | cytoplasm | 2.7.1.3 | WP_001945695.1 | -
FBA2: D-Fructose 1-Phosphate D-Glyceraldehyde-3-Phosphate-Lyase | D-Fructose 1-phosphate ⇌ Dihydroxyacetone phosphate + D-Glyceraldehyde | cytoplasm | 4.1.2.13 | HMPREF1408_RS05555 | -

Genes: HMPREF1408_RS05555, WP_001946525.1, HMPREF1408_RS06895, HMPREF1408_RS06890, WP_001946076.1, WP_001945695.1, HMPREF1408_RS06885, HMPREF1408_RS04915, HMPREF1408_RS05815, WP_001945903.1, WP_000957663.1, HMPREF1408_RS08815